One subsystem of Path2Models BMID000000141428, a genome-scale metabolic model of Bordetella pertussis (strain Tohama I / ATCC BAA-589 / NCTC 13251): 9 reactions and 11 genes.
The model assigns no subsystems; reactions are grouped by the KEGG pathway of their KEGG reaction, so a group may be only a fragment of its pathway. Arrows are two-way because the pipeline did not curate directions.

1. R05237, EC 1.2.1.3
   H2O + trans-3-Chloroallyl aldehyde ⇌ 2 H(+) + 3-chloroacrylate  (intracellular)
   Genes: BP0207 or BP0360 or BP0465 or BP2157

2. R05238, EC 1.2.1.3
   H2O + cis-3-Chloroallyl aldehyde ⇌ 2 H(+) + cis-3-Chloroacrylic acid  (intracellular)
   Genes: BP0207 or BP0360 or BP0465 or BP2157

3. 1,2-Dichloroethane halidohydrolase, EC 3.8.1.5
   H2O + 1,2-dichloroethane ⇌ H(+) + 2-chloroethanol + Cl(-)  (intracellular)

4. Chloroacetic acid halidohydrolase, EC 3.8.1.10, 3.8.1.2, 3.8.1.3, 3.8.1.9
   H(+) + glycolate + Cl(-) ⇌ chloroacetate + H2O  (intracellular)
   Genes: BP2017 or MetaCyc_BP0523_MONOMER

5. Chloroacetaldehyde:NAD+ oxidoreductase, EC 1.2.1.-, 1.2.1.3
   2 H(+) + NADH(2-) + chloroacetate ⇌ chloroacetaldehyde + H2O + NAD(+)  (intracellular)
   Genes: BP0207 or BP0360 or BP0465 or BP2157

6. trans-3-Chloro-2-propene-1-ol:NAD+ oxidoreductase, EC 1.1.1.1
   H(+) + NADH(2-) + trans-3-Chloroallyl aldehyde ⇌ 3-chloroprop-2-en-1-ol + NAD(+)  (intracellular)
   Genes: BP0777 or BP2601 or BP3751

7. cis-3-chloro-2-propene-1-ol:NAD+ oxidoreductase, EC 1.1.1.1
   H(+) + NADH(2-) + cis-3-Chloroallyl aldehyde ⇌ cis-3-chloroprop-2-en-1-ol + NAD(+)  (intracellular)
   Genes: BP0777 or BP2601 or BP3751

8. toluene dioxygenase, EC 1.14.12.11
   4 H(+) + 3 Cl(-) + glyoxylate + NAD(+) ⇌ H(+) + NADH(2-) + trichloroethene + H2O + dioxygen  (intracellular)
   Genes: BP0585 or BP0586

9. toluene dioxygenase, EC 1.14.12.11
   5 H(+) + 2 formate + 3 Cl(-) + NAD(+) ⇌ H(+) + NADH(2-) + trichloroethene + 2 H2O + dioxygen  (intracellular)
   Genes: BP0585 or BP0586

Genes: BP2017, MetaCyc_BP0523_MONOMER, BP0777, BP2601, BP3751, BP0207, BP0360, BP0465, BP2157, BP0585, BP0586

Subsystem: Chloroalkane and chloroalkene degradation